One subsystem of AGORA2 Salmonella enterica subsp enterica serovar Enteritidis str SE10, a genome-scale metabolic model of Salmonella enterica subsp enterica serovar Enteritidis str SE10, version 2.01: 12 reactions and 12 genes.

- D-2,3-Diketo 4-deoxy-epi-inositol + H2O => 5-Deoxy glucuronic acid + H+ in the cytosol. D-2,3-Dikety 4-deoxy-epi-inisitol dehydratase (EC 3.7.1.22), encoded by SEE10_RS45015.
- H2O + 1-phosphatidyl-1D-myo-inositol 3,4-bisphosphate(5-) => 1-phosphatidyl-1D-myo-inositol 3-phosphate(3-) + phosphate in the cytosol. 1-Phosphatidyl-1D-Myo-Inositol-3, 4-Bisphosphate 4-Phosphohydrolase (EC 3.1.3.66), encoded by SEE10_RS26665.
- H2O + 1-phosphatidyl-1D-myo-inositol 3,4-bisphosphate(5-) => 1-phosphatidyl-1D-myo-inositol 4-phosphate(3-) + phosphate in the cytosol. Phosphatidylinositol-3, 4, 5-Trisphosphate 3-Phosphatase (EC 3.1.3.67), encoded by WP_000106848.1.
- ATP + 1-phosphatidyl-1D-myo-inositol 4-phosphate(3-) <=> ADP + H+ + phosphatidylinositol 4,5-bisphosphate in the cytosol. ATP:1-phosphatidyl-1D-myo-inositol-4-phosphate 5-phosphotransferase, encoded by WP_000818621.1 or WP_000983569.1.
- H2O + 1-phosphatidyl-1D-myo-inositol 3,4,5-trisphosphate(7-) <=> phosphatidylinositol 4,5-bisphosphate + phosphate in the cytosol. Phosphatidylinositol-3,4,5-trisphosphate 3-phosphohydrolase, encoded by WP_000948786.1.
- H2O + 1D-myo-Inositol 1,3-bisphosphate => 1D-myo-inositol 1-phosphate(2-) + phosphate in the cytosol. Inositol-1, 3-Bisphosphate 3-Phosphatase (EC 3.1.3.64), encoded by WP_000106848.1.
- H2O + 1D-myo-inositol 1-phosphate(2-) => myo-inositol + phosphate in the cytosol. Myo-Inositol 1-Phosphatase (EC 3.1.3.25), encoded by SEE10_RS45770.
- ATP + 1D-myo-inositol 1,4,5-trisphosphate(6-) => ADP + H+ + 1D-myo-inositol 1,3,4,5-tetrakisphosphate(8-) in the cytosol. Inositol-1, 4, 5-Trisphosphate 3-Kinase, encoded by SEE10_RS29630 or WP_000561676.1.
- H2O + 1D-myo-Inositol 3,4-bisphosphate => 1D-myo-inositol 3-phosphate(2-) + phosphate in the cytosol. Inositol-3, 4-Bisphosphate 4-Phosphatase (EC 3.1.3.66), encoded by SEE10_RS26665.
- H2O + 1D-myo-inositol 3-phosphate(2-) => myo-inositol + phosphate in the cytosol. Myo-Inositol 3-Phosphatase (EC 3.1.3.25), encoded by SEE10_RS45770.
- H2O + 1D-myo-inositol 4-phosphate(2-) => myo-inositol + phosphate in the cytosol. Myo-Inositol 4-Phosphatase (EC 3.1.3.25), encoded by SEE10_RS45770.
- H2O + myo-inositol hexakisphosphate(12-) <=> myo-inositol 1,3,4,5,6-pentakisphosphate(10-) + phosphate in the cytosol. myo-Inositol-hexakisphosphate 6-phosphohydrolase, encoded by SEE10_RS35180 or WP_001132983.1 or SEE10_RS47620.

Subsystem: Inositol phosphate metabolism